One subsystem of Bacteroides fragilis YCH46 (cgj-tang/MAMBO_MCMC_run), a genome-scale metabolic model of Bacteroides fragilis YCH46: 7 reactions and 7 genes.
The model file names no subsystems; reactions are grouped by the subsystem or pathway that their identifiers have in BiGG, VMH, KEGG or MetaCyc, so a group may be only a fragment of its pathway.

1. glutamine synthetase, EC 6.3.1.2
   ATP + L-glutamate(1-) + Ammonium → ADP + L-glutamine + proton + hydrogenphosphate  (cytosol)
   Genes: 6666666.58861.peg.1093 [g324] or 6666666.58861.peg.2319 [g325]

2. glutaminase, EC 3.5.1.2
   L-glutamine + Water → L-glutamate(1-) + Ammonium  (cytosol)
   Genes: 6666666.58861.peg.506 [g332]

3. Glutamate Decarboxylase, EC 4.1.1.15
   L-glutamate(1-) + proton → 4-Aminobutanoate + carbon dioxide  (cytosol)
   Genes: 6666666.58861.peg.505 [g328]

4. glutamate dehydrogenase (NAD), EC 1.4.1.4
   L-glutamate(1-) + Water + Nicotinamide adenine dinucleotide → 2-Oxoglutarate + proton + Nicotinamide adenine dinucleotide - reduced + Ammonium  (cytosol)
   Genes: 6666666.58861.peg.3726 [g329] or 6666666.58861.peg.3754 [g330]

5. glutamate dehydrogenase (NADP), EC 1.4.1.4
   L-glutamate(1-) + Water + Nicotinamide adenine dinucleotide phosphate ⇌ 2-Oxoglutarate + proton + Nicotinamide adenine dinucleotide phosphate - reduced + Ammonium  (cytosol)
   Genes: 6666666.58861.peg.3726 [g329] or 6666666.58861.peg.3754 [g330]

6. L-Glutamate:NADP+ oxidoreductase (transaminating), EC 1.4.1.13
   2 L-glutamate(1-) + Nicotinamide adenine dinucleotide phosphate ⇌ 2-Oxoglutarate + L-glutamine + proton + Nicotinamide adenine dinucleotide phosphate - reduced  (cytosol)
   Genes: 6666666.58861.peg.1060 [g333]

7. glutamate synthase (NADPH), EC 1.4.1.13
   2-Oxoglutarate + L-glutamine + proton + Nicotinamide adenine dinucleotide phosphate - reduced → 2 L-glutamate(1-) + Nicotinamide adenine dinucleotide phosphate  (cytosol)
   Genes: 6666666.58861.peg.1060 [g333]

Genes: 6666666.58861.peg.1093, 6666666.58861.peg.2319, 6666666.58861.peg.505, 6666666.58861.peg.3726, 6666666.58861.peg.3754, 6666666.58861.peg.506, 6666666.58861.peg.1060

Subsystem: Glutamate metabolism